Path2Models BMID000000142056: Zeatin biosynthesis
Organism: Desulfovibrio piezophilus (strain DSM 21447 / JCM 15486 / C1TLV30)
1 reaction and 1 gene.
The model assigns no subsystems; reactions are grouped by the KEGG pathway of their KEGG reaction, so a group may be only a fragment of its pathway. Arrows are two-way because the pipeline did not curate directions.

1. delta2-isopentenyl-diphosphate:tRNA isopentenyltransferase (MNXR59223_i), EC 2.5.1.75, 2.5.1.8
   Dimethylallyl diphosphate + polynucleotide ⇌ diphosphate(3-) + tRNA containing 6-isopentenyladenosine  (intracellular)
   Genes: BN4_10355